# Ascorbate and aldarate metabolism - Mycobacterium sp. KMS
KEGG pathway mkm00053
Organism: Mycobacterium sp. KMS (Prokaryotes > Bacteria > Actinomycetota > Mycobacterium)
Projected from a reference pathway through KEGG orthologs, so not all of it need apply to this organism.
Class: Metabolism > Carbohydrate metabolism

## UDP-GlcA/GalA biosynthesis, UDP-Glc => UDP-GlcA => UDP-GalA (module M00999, complete in this genome)
1. UDP-glucose => UDP-glucuronate. UDP-glucose + H2O + 2 NAD+ <=> UDP-glucuronate + 2 NADH + 2 H+ (R00286, EC 1.1.1.22). Catalysed by UDPglucose 6-dehydrogenase: Mkms_0948, Mkms_3173.
2. UDP-glucuronate <=> UDP-D-galacturonate (R01385, EC 5.1.3.6). Catalysed by UDP-glucuronate 4-epimerase: Mkms_3802.

## Further reactions
D-Glucuronolactone <=> D-Glucarate. D-Glucuronolactone + NAD+ + 2 H2O <=> D-Glucarate + NADH + H+ (R02957, EC 1.2.1.3). Catalysed by aldehyde dehydrogenase (NAD+): Mkms_0099, Mkms_0227, Mkms_0317, Mkms_1828, Mkms_2054, Mkms_2587, Mkms_3749, Mkms_4482, Mkms_4666.
2,5-Dioxopentanoate <=> 2-Oxoglutarate. 2,5-Dioxopentanoate + NADP+ + H2O <=> 2-Oxoglutarate + NADPH + H+ (R00264, EC 1.2.1.26, 1.2.1.3). Catalysed by aldehyde dehydrogenase (NAD+): Mkms_0099, Mkms_0227, Mkms_0317, Mkms_1828, Mkms_2054, Mkms_2587, Mkms_3749, Mkms_4482, Mkms_4666; 2,5-dioxopentanoate dehydrogenase: Mkms_4869.

## Modules complete in this genome
UDP-GlcA/GalA biosynthesis, UDP-Glc => UDP-GlcA => UDP-GalA (M00999)
